Phenylalanine metabolism in Nitratiruptor sp. (strain SB155-2)
Subsystem of Path2Models BMID000000140801, a genome-scale metabolic model of Nitratiruptor sp. (strain SB155-2). It holds 6 reactions and 6 genes.
The model assigns no subsystems; reactions are grouped by the KEGG pathway of their KEGG reaction, so a group may be only a fragment of its pathway. Arrows are two-way because the pipeline did not curate directions.

1. L-Phenylalanine:2-oxoglutarate aminotransferase (MNXR32168_i), EC 2.6.1.1, 2.6.1.24, 2.6.1.42, 2.6.1.5, 2.6.1.57, 2.6.1.58, 2.6.1.60, 2.6.1.7, 2.6.1.9
   2-oxoglutarate + L-phenylalanine <-> keto-phenylpyruvate + L-glutamate  (intracellular)
   Genes: NIS_0390 or NIS_0815 or MetaCyc_GHA5_852_MONOMER or MetaCyc_GHA5_1599_MONOMER

2. L-phenylalanine:NAD+ oxidoreductase (deaminating) (MNXR7121_i), EC 1.4.1.20, 1.4.1.9
   H2O + NAD(+) + L-phenylalanine <-> H(+) + NADH(2-) + NH4(+) + keto-phenylpyruvate  (intracellular)
   Genes: NIS_0390 or NIS_0815

3. acetaldehyde:NAD+ oxidoreductase (CoA-acetylating) (MNXR353_i), EC 1.2.1.10
   H(+) + NADH(2-) + acetyl-CoA(4-) <-> CoA + acetaldehyde + NAD(+)  (intracellular)
   Genes: MetaCyc_GHA5_1586_MONOMER

4. Phenylethylalcohol:NAD+ oxidoreductase (MNXR15084_i), EC 1.1.1.1, 1.1.1.90
   H(+) + NADH(2-) + phenylacetaldehyde <-> 2-phenylethanol + NAD(+)  (intracellular)
   Genes: MetaCyc_GHA5_1804_MONOMER

5. L-Phenylalanine:oxygen oxidoreductase (deaminating) (MNXR10200_i), EC 1.4.3.2
   H2O + dioxygen + L-phenylalanine <-> NH4(+) + keto-phenylpyruvate + hydrogen peroxide  (intracellular)
   Genes: NIS_0390 or NIS_0815

6. L-phenylalanine:pyruvate aminotransferase (MNXR8072_i), EC 2.6.1.58
   pyruvate + L-phenylalanine <-> keto-phenylpyruvate + L-alanine zwitterion  (intracellular)
   Genes: NIS_0390 or NIS_0815